Reactions with no subsystem in an organism or community that the file does not name
Subsystem of iEcolC_1368 (pascalaldo/bigg_models_data), a genome-scale metabolic model of an organism or community that the file does not name. It holds 19 reactions and 24 genes.

- protein disulfide isomerase II (oxidized) + 2 Reduced glutathione => protein disulfide isomerase II (reduced) + Oxidized glutathione in the periplasm. DsbC:glutathione thiotransferase, encoded by EcolC_0816.
- fused thiol:disulfide interchange protein (oxidized) + Reduced thioredoxin => fused thiol:disulfide interchange protein (reduced) + Oxidized thioredoxin in the cytosol. DsbD reductase, encoded by (EcolC_3876 and EcolC_1095) or (EcolC_3876 and EcolC_4222).
- periplasmic disulfide isomerase/thiol-disulphide oxidase (oxidized) + 2 Reduced glutathione => periplasmic disulfide isomerase/thiol-disulphide oxidase (reduced) + Oxidized glutathione in the periplasm. DsbG:glutathione thiotransferase, encoded by EcolC_3039.
- glutaredoxin (oxidized) + 2 Reduced glutathione => glutaredoxin (reduced) + Oxidized glutathione in the cytosol. glutaredoxin reductase (EC 1.8.4.2), encoded by EcolC_2536 or EcolC_0098 or EcolC_1975 or EcolC_2747.
- L-Lactate + Ubiquinone-8 => Pyruvate + Ubiquinol-8 in the cytosol. L-Lactate dehydrogenase (ubiquinone), encoded by EcolC_0103 or (EcolC_3316 and EcolC_3315 and EcolC_3314).
- L-Lactate + Menaquinone 8 => Menaquinol 8 + Pyruvate in the cytosol. L-Lactate dehydrogenase (menaquinone), encoded by EcolC_0103 or (EcolC_3316 and EcolC_3315 and EcolC_3314).
- 0.000223 10-Formyltetrahydrofolate [cytosol] + 0.000223 2-Demethylmenaquinol 8 [cytosol] + 2.5e-05 [2Fe-2S] iron-sulfur cluster [cytosol] + 0.000248 [4Fe-4S] iron-sulfur cluster [cytosol] + 0.000223 5-Methyltetrahydrofolate [cytosol] + 0.000279 Acetyl-CoA [cytosol] + 0.000223 Adenosylcobalamin [cytosol] + 0.499149 L-Alanine [cytosol] + 0.000223 S-Adenosyl-L-methionine [cytosol] + 0.28742 L-Arginine [cytosol] + 0.234232 L-Asparagine [cytosol] + 0.234232 L-Aspartate [cytosol] + 54.12 ATP [cytosol] + 0.000116 bis-molybdopterin guanine dinucleotide [cytosol] + 2e-06 Biotin [cytosol] + 0.004952 Calcium [cytosol] + 0.000223 chorismate [cytosol] + 0.004952 Chloride [cytosol] + 0.002944 cardiolipin (tetrahexadecanoyl, n-C16:0) [periplasm] + 0.00229 cardiolipin (tetrahexadec-9-enoyl, n-C16:1) [periplasm] + 0.00118 cardiolipin (tetraoctadec-11-enoyl, n-C18:1) [periplasm] + 0.000168 CoA [cytosol] + 2.4e-05 Co2+ [cytosol] + 0.008151 core oligosaccharide lipid A [extracellular space] + 0.129799 CTP [cytosol] + 0.000674 Cu2+ [cytosol] + 0.088988 L-Cysteine [cytosol] + 0.024805 dATP [cytosol] + 0.025612 dCTP [cytosol] + 0.025612 dGTP [cytosol] + 0.024805 dTTP [cytosol] + 0.000223 Enterochelin [cytosol] + 0.000223 FAD [cytosol] + 0.006388 Fe2+ [cytosol] + 0.007428 Fe3+ [cytosol] + 0.255712 L-Glutamine [cytosol] + 0.255712 L-Glutamate [cytosol] + 0.595297 Glycine [cytosol] + 0.154187 Glycogen [cytosol] + 0.000223 Reduced glutathione [cytosol] + 0.209121 GTP [cytosol] + 48.7529 H2O [cytosol] + 0.000223 Heme O [cytosol] + 0.092056 L-Histidine [cytosol] + 0.282306 L-Isoleucine [cytosol] + 0.18569 potassium [cytosol] + 0.437778 L-Leucine [cytosol] + 3e-06 lipoate (protein bound) [cytosol] + 0.333448 L-Lysine [cytosol] + 3.1e-05 Malonyl-CoA [cytosol] + 0.149336 L-Methionine [cytosol] + 0.008253 magnesium [cytosol] + 0.000223 5,10-Methylenetetrahydrofolate [cytosol] + 0.000658 Mn2+ [cytosol] + 7e-06 Molybdate [cytosol] + 7e-06 molybdopterin cytosine dinucleotide [cytosol] + 7e-06 molybdopterin guanine dinucleotide [cytosol] + 0.000223 Menaquinol 8 [cytosol] + 0.001345 two linked disacharide tripeptide murein units (uncrosslinked, middle of chain) [periplasm] + 0.000605 two disacharide linked murein units, tripeptide crosslinked tetrapeptide (A2pm->D-ala) (middle of chain) [periplasm] + 0.005381 two linked disacharide tetrapeptide murein units (uncrosslinked, middle of chain) [periplasm] + 0.005448 two disacharide linked murein units, tetrapeptide corsslinked tetrapeptide (A2pm->D-ala) (middle of chain) [periplasm] + 0.000673 three disacharide linked murein units (tetrapeptide crosslinked tetrapeptide (A2pm->D-ala) & tetrapeptide corsslinked tetrapeptide (A2pm->D-ala)) (middle of chain) [periplasm] + 0.001787 NAD+ [cytosol] + 4.5e-05 NADH [cytosol] + 0.000112 NADP+ [cytosol] + 0.000335 NADPH [cytosol] + 0.012379 Ammonium [cytosol] + 0.000307 nickel [cytosol] + 0.012366 phosphatidylethanolamine (dihexadecanoyl, n-C16:0) [cytosol] + 0.031798 phosphatidylethanolamine (dihexadecanoyl, n-C16:0) [periplasm] + 0.009618 phosphatidylethanolamine (dihexadec-9enoyl, n-C16:1) [cytosol] + 0.024732 phosphatidylethanolamine (dihexadec-9enoyl, n-C16:1) [periplasm] + 0.004957 phosphatidylethanolamine (dioctadec-11-enoyl, n-C18:1) [cytosol] + 0.012747 phosphatidylethanolamine (dioctadec-11-enoyl, n-C18:1) [periplasm] + 0.005707 Phosphatidylglycerol (dihexadecanoyl, n-C16:0) [cytosol] + 0.004892 Phosphatidylglycerol (dihexadecanoyl, n-C16:0) [periplasm] + 0.004439 Phosphatidylglycerol (dihexadec-9-enoyl, n-C16:1) [cytosol] + 0.003805 Phosphatidylglycerol (dihexadec-9-enoyl, n-C16:1) [periplasm] + 0.002288 Phosphatidylglycerol (dioctadec-11-enoyl, n-C18:1) [cytosol] + 0.001961 Phosphatidylglycerol (dioctadec-11-enoyl, n-C18:1) [periplasm] + 0.180021 L-Phenylalanine [cytosol] + 0.000223 Protoheme [cytosol] + 0.214798 L-Proline [cytosol] + 0.03327 Putrescine [cytosol] + 0.000223 Pyridoxal 5'-phosphate [cytosol] + 0.000223 Ubiquinol-8 [cytosol] + 0.000223 Riboflavin [cytosol] + 0.209684 L-Serine [cytosol] + 0.000223 Siroheme [cytosol] + 0.004126 Sulfate [cytosol] + 0.006744 Spermidine [cytosol] + 9.8e-05 Succinyl-CoA [cytosol] + 0.000223 5,6,7,8-Tetrahydrofolate [cytosol] + 0.000223 Thiamine diphosphate [cytosol] + 0.246506 L-Threonine [cytosol] + 0.055234 L-Tryptophan [cytosol] + 0.133993 L-Tyrosine [cytosol] + 5.5e-05 Undecaprenyl diphosphate [cytosol] + 0.140101 UTP [cytosol] + 0.411184 L-Valine [cytosol] + 0.000324 Zinc [cytosol] => 53.95 ADP [cytosol] + 53.95 H+ [cytosol] + 53.9459 Phosphate [cytosol] + 0.749831 Diphosphate [cytosol]. E. coli biomass objective function (iJO1366) - WT - with 53.95 GAM estimate, no gene assigned.
- H2O + Phosphonate => H2 + Phosphate in the periplasm. Phosphonate hydrogenase (periplasm), encoded by EcolC_3249.
- 2 H+ + 2 Superoxide anion => Hydrogen peroxide + O2 in the periplasm. superoxide dismutase (EC 1.15.1.1), encoded by EcolC_1983. Closed in the default model.
- H2O + Urocanate => 4-Imidazolone-5-propanoate in the cytosol. urocanate hydratase, no gene assigned. Closed in the default model.
- flavodoxin-oxidized + H+ + NADPH => flavodoxin-reduced + NADP+ in the cytosol. flavodoxin reductase NADPH (EC 1.19.1.1, 1.19.1.), encoded by (EcolC_2972 and EcolC_4094) or (EcolC_0814 and EcolC_4094).
- 2 Reduced glutathione + Hydrogen peroxide => Oxidized glutathione + 2 H2O in the cytosol. glutathione peroxidase, encoded by EcolC_1921.
- Octadecenoyl-CoA (n-C18:1CoA) => trans-Octadec-2-enoyl-CoA in the cytosol. Octadecenoyl coa cis trans isomerization, encoded by EcolC_4164.
- FAD + H+ + NADH => FADH2 + NAD+ in the cytosol. Flavin NAD P H reductase, encoded by EcolC_3711.
- 3-Methyl-2-oxobutanoate + L-Alanine => Pyruvate + L-Valine in the cytosol. Valine pyruvate aminotransferase, encoded by EcolC_0142.
- 0.000223 10-Formyltetrahydrofolate [cytosol] + 2.6e-05 [2Fe-2S] iron-sulfur cluster [cytosol] + 0.000223 2-Octaprenyl-6-hydroxyphenol [cytosol] + 0.00026 [4Fe-4S] iron-sulfur cluster [cytosol] + 0.513689 L-Alanine [cytosol] + 0.000223 S-Adenosyl-L-methionine [cytosol] + 0.295792 L-Arginine [cytosol] + 0.241055 L-Asparagine [cytosol] + 0.241055 L-Aspartate [cytosol] + 54.1248 ATP [cytosol] + 0.000122 bis-molybdopterin guanine dinucleotide [cytosol] + 2e-06 Biotin [cytosol] + 0.005205 Calcium [cytosol] + 0.005205 Chloride [cytosol] + 0.000576 CoA [cytosol] + 2.5e-05 Co2+ [cytosol] + 0.133508 CTP [cytosol] + 0.000709 Cu2+ [cytosol] + 0.09158 L-Cysteine [cytosol] + 0.026166 dATP [cytosol] + 0.027017 dCTP [cytosol] + 0.027017 dGTP [cytosol] + 0.026166 dTTP [cytosol] + 0.000223 FAD [cytosol] + 0.006715 Fe2+ [cytosol] + 0.007808 Fe3+ [cytosol] + 0.26316 L-Glutamine [cytosol] + 0.26316 L-Glutamate [cytosol] + 0.612638 Glycine [cytosol] + 0.215096 GTP [cytosol] + 48.6015 H2O [cytosol] + 0.094738 L-Histidine [cytosol] + 0.290529 L-Isoleucine [cytosol] + 0.195193 potassium [cytosol] + 0.019456 KDO(2)-lipid IV(A) [extracellular space] + 0.450531 L-Leucine [cytosol] + 0.343161 L-Lysine [cytosol] + 0.153686 L-Methionine [cytosol] + 0.008675 magnesium [cytosol] + 0.000223 5,10-Methylenetetrahydrofolate [cytosol] + 0.000691 Mn2+ [cytosol] + 7e-06 Molybdate [cytosol] + 0.013894 two disacharide linked murein units, pentapeptide crosslinked tetrapeptide (A2pm->D-ala) (middle of chain) [periplasm] + 0.001831 NAD+ [cytosol] + 0.000447 NADP+ [cytosol] + 0.013013 Ammonium [cytosol] + 0.000323 nickel [cytosol] + 0.017868 phosphatidylethanolamine (dihexadecanoyl, n-C16:0) [cytosol] + 0.045946 phosphatidylethanolamine (dihexadecanoyl, n-C16:0) [periplasm] + 0.054154 phosphatidylethanolamine (dihexadec-9enoyl, n-C16:1) [cytosol] + 0.02106 phosphatidylethanolamine (dihexadec-9enoyl, n-C16:1) [periplasm] + 0.185265 L-Phenylalanine [cytosol] + 0.000223 Protoheme [cytosol] + 0.221055 L-Proline [cytosol] + 0.000223 Pyridoxal 5'-phosphate [cytosol] + 0.000223 Riboflavin [cytosol] + 0.215792 L-Serine [cytosol] + 0.000223 Siroheme [cytosol] + 0.004338 Sulfate [cytosol] + 0.000223 5,6,7,8-Tetrahydrofolate [cytosol] + 0.000223 Thiamine diphosphate [cytosol] + 0.253687 L-Threonine [cytosol] + 0.056843 L-Tryptophan [cytosol] + 0.137896 L-Tyrosine [cytosol] + 5.5e-05 Undecaprenyl diphosphate [cytosol] + 0.144104 UTP [cytosol] + 0.423162 L-Valine [cytosol] + 0.000341 Zinc [cytosol] => 53.95 ADP [cytosol] + 53.95 H+ [cytosol] + 53.9457 Phosphate [cytosol] + 0.773903 Diphosphate [cytosol]. E. coli biomass objective function (iJO1366) - core - with 53.95 GAM estimate, no gene assigned.
- Tetradecenoyl-CoA (n-C14:1CoA) => trans-Tetradec-2-enoyl-CoA in the cytosol. tetradecenoyl coa cis trans isomerization, encoded by EcolC_4164.
- ATP + dAMP <=> ADP + dADP in the cytosol. adenylate kinase, encoded by EcolC_3142.
- 2-Hydroxyhepta-2-4-dienedioate + H2O <=> 2,4-Dihydroxyhept-2-enedioate in the cytosol. 2-oxo-hept-3-ene-1,7-dioate hydratase, encoded by EcolC_3706.

Genes: EcolC_0816, EcolC_3876, EcolC_1095, EcolC_4222, EcolC_3039, EcolC_2536, EcolC_0098, EcolC_1975, EcolC_2747, EcolC_0103, EcolC_3316, EcolC_3315, EcolC_3314, EcolC_3249, EcolC_1983, EcolC_2972, EcolC_4094, EcolC_0814, EcolC_1921, EcolC_4164, EcolC_3711, EcolC_0142, EcolC_3142, EcolC_3706